One subsystem of bin85.mdl (vicru93/Community-scale-metabolic-modelling-in-AD), a genome-scale metabolic model of an organism or community that the file does not name: 7 reactions and 10 genes.
The model file names no subsystems; reactions are grouped by the subsystem or pathway that their identifiers have in BiGG, VMH, KEGG or MetaCyc, so a group may be only a fragment of its pathway.

1. acyl-[acyl-carrier-protein] synthetase  (n-C16:1), EC 6.2.1.20
   ATP + ACP + hexadecenoate → PPi + AMP + 2 H+ + Hexadecenoyl-ACP  (cytosol)
   Genes: bin85.fa_assembly.RAST.CDS.699 and bin85.fa_assembly.RAST.CDS.693 and bin85.fa_assembly.RAST.CDS.2309_mRNA and bin85.fa_assembly.RAST.CDS.2309 and bin85.fa_assembly.RAST.CDS.699_mRNA and bin85.fa_assembly.RAST.CDS.693_mRNA

2. 3-hydroxyacyl-[acyl-carrier-protein] dehydratase (n-C12:1), EC 4.2.1.61
   (R)-3-hydroxy-cis-dodec-5-enoyl-[acyl-carrier protein] ⇌ H2O + trans-3-cis-5-dodecenoyl-[acyl-carrier protein]  (cytosol)
   Genes: bin85.fa_assembly.RAST.CDS.1662_mRNA and bin85.fa_assembly.RAST.CDS.1662 and bin85.fa_assembly.RAST.CDS.1986

3. laurate-[acyl-carrier-protein] ligase, EC 6.2.1.20
   ATP + ddca + ACP → PPi + AMP + H+ + Dodecanoyl-ACP  (cytosol)
   Genes: bin85.fa_assembly.RAST.CDS.699 and bin85.fa_assembly.RAST.CDS.693 and bin85.fa_assembly.RAST.CDS.2309_mRNA and bin85.fa_assembly.RAST.CDS.2309 and bin85.fa_assembly.RAST.CDS.699_mRNA and bin85.fa_assembly.RAST.CDS.693_mRNA

4. 3-hydroxyacyl-[acyl-carrier-protein] dehydratase (n-C18:0), EC 4.2.1.61
   R-3-Hydroxyoctadecanoyl-acyl-carrierprotein- ⇌ H2O + trans-octadec-2-enoyl-[acyl-carrier protein]  (cytosol)
   Genes: bin85.fa_assembly.RAST.CDS.1662_mRNA and bin85.fa_assembly.RAST.CDS.1662 and bin85.fa_assembly.RAST.CDS.1986

5. enoyl-[acyl-carrier-protein] reductase (NADH) (n-C18:0), EC 1.3.1.9
   NADH + H+ + trans-octadec-2-enoyl-[acyl-carrier protein] ⇌ NAD + Octadecanoyl-ACP  (cytosol)
   Genes: bin85.fa_assembly.RAST.CDS.1664

6. acyl-[acyl-carrier-protein] synthetase  (n-C14:1), EC 6.2.1.20
   ATP + ACP + tetradecenoate → PPi + AMP + 2 H+ + Tetradecenoyl-ACP  (cytosol)
   Genes: bin85.fa_assembly.RAST.CDS.699 and bin85.fa_assembly.RAST.CDS.693 and bin85.fa_assembly.RAST.CDS.2309_mRNA and bin85.fa_assembly.RAST.CDS.2309 and bin85.fa_assembly.RAST.CDS.699_mRNA and bin85.fa_assembly.RAST.CDS.693_mRNA

7. 3-hydroxyacyl-[acyl-carrier-protein] dehydratase (n-C14:1), EC 4.2.1.61
   (R)-3-hydroxy-cis-myristol-7-eoyl-[acyl-carrier protein] ⇌ H2O + trans-3-cis-7-myristoleoyl-[acyl-carrier protein]  (cytosol)
   Genes: bin85.fa_assembly.RAST.CDS.1662_mRNA and bin85.fa_assembly.RAST.CDS.1662 and bin85.fa_assembly.RAST.CDS.1986

Subsystem: Cell Envelope Biosynthesis